Methylglyoxal Metabolism in Escherichia coli str. K-12 substr. MG1655
Subsystem of acetateaerobicNH4 (SBRG/MetPath), a genome-scale metabolic model of Escherichia coli str. K-12 substr. MG1655. It holds 9 reactions and 8 genes.

1. Aminoacetone:oxygen oxidoreductase(deaminating)(flavin-containing), EC 1.4.3.21, 1.4.3.4, 1.4.3.6
   Aminoacetone + H2O + O2 → Hydrogen peroxide + Methylglyoxal + Ammonium  (cytosol)

2. Aldose reductase (methylglyoxal), EC 1.1.1, 1.1.1.-
   H+ + Methylglyoxal + Nicotinamide adenine dinucleotide phosphate - reduced → Acetol + Nicotinamide adenine dinucleotide phosphate  (cytosol)
   Genes: dkgA [b3012] or dkgB [b0207] or yeaE [b1781] or gpr [b3001]

3. Glyoxalase III, EC 4.2.1.130
   H2O + Methylglyoxal → H+ + D-Lactate  (cytosol)

4. D-Lactaldehyde:NAD+ 1-oxidoreductase, EC 1.1.1.78, 1.1.1.79
   H+ + Methylglyoxal + Nicotinamide adenine dinucleotide - reduced → D-Lactaldehyde + Nicotinamide adenine dinucleotide  (cytosol)
   Genes: gldA [b3945]

5. Lacaldehyde reductase (R-propane-1,2-diol forming), EC 1.1.1.77
   H+ + D-Lactaldehyde + Nicotinamide adenine dinucleotide - reduced ⇌ (R)-Propane-1,2-diol + Nicotinamide adenine dinucleotide  (cytosol)

6. L-Lactaldehyde:NADP+ 1-oxidoreductase, EC 1.1.1.283, 1.2.1.49
   H+ + Methylglyoxal + Nicotinamide adenine dinucleotide phosphate - reduced → L-Lactaldehyde + Nicotinamide adenine dinucleotide phosphate  (cytosol)

7. Lactoylglutathione lyase, EC 4.4.1.5
   Reduced glutathione + Methylglyoxal → (R)-S-Lactoylglutathione  (cytosol)
   Genes: gloA [b1651]

8. Hydroxyacylglutathione hydrolase, EC 3.1.2.6
   H2O + (R)-S-Lactoylglutathione → Reduced glutathione + H+ + D-Lactate  (cytosol)
   Genes: gloB [b0212]

9. Methylglyoxal synthase, EC 4.2.3.3
   Dihydroxyacetone phosphate → Methylglyoxal + Phosphate  (cytosol)
   Genes: mgsA [b0963]